alpha-Linolenic acid metabolism in Fructilactobacillus lindneri DSM 20690 = JCM 11027
Subsystem of Lactobacillus lindneri DSM 20690 = JCM 11027 strain DSM 20690 (Tjmoutinho/Lactobacillus), a genome-scale metabolic model of Fructilactobacillus lindneri DSM 20690 = JCM 11027. It holds 3 reactions and 1 gene.
The model file names no subsystems; reactions are grouped by the subsystem or pathway that their identifiers have in BiGG, VMH, KEGG or MetaCyc, so a group may be only a fragment of its pathway.

1. rxn07680 (rxn07680_c), EC 1.1.1.211, 1.1.1.35
   NAD + 3-Hydroxy-OPC8-CoA <=> NADH + H+ + 3-Oxo-OPC8-CoA  (cytosol)
   Genes: 1122148_._7_._peg_._1063

2. rxn07688 (rxn07688_c), EC 1.1.1.211, 1.1.1.35
   NAD + 3-Hydroxy-OPC4-CoA <=> NADH + H+ + 3-Oxo-OPC4-CoA  (cytosol)
   Genes: 1122148_._7_._peg_._1063

3. rxn07684 (rxn07684_c), EC 1.1.1.211, 1.1.1.35
   NAD + 3-Hydroxy-OPC6-CoA <=> NADH + H+ + 3-Oxo-OPC6-CoA  (cytosol)
   Genes: 1122148_._7_._peg_._1063